One subsystem of AGORA2 Prevotella maculosa DSM 19339 JCM 15638, a genome-scale metabolic model of Prevotella maculosa DSM 19339 JCM 15638, version 2.01: 98 reactions and 108 genes.
Reactions are grouped by the subsystem they have in other AGORA2 strains.

reaction | equation | compartment | EC | gene rule | PMID
Demand for ATP, Cytosolic | ATP + Water -> ADP + proton + hydrogenphosphate | cytoplasm | - | - | -
DNA replication | -> DNA replication | cytoplasm | - | H164_RS0107295 and H164_RS0105520 and unknown gene and H164_RS0112390 and H164_RS0100100 and unknown genes and H164_RS0102130 and H164_RS0104095 and H164_RS0100685 and unknown gene and H164_RS0107590 and (H164_RS0106945 or H164_RS0105150 or H164_RS0112825 or H164_RS0114225 or H164_RS0114235 or H164_RS0110500 or H164_RS0113780) and unknown gene and (H164_RS0104610 or H164_RS0106885) and unknown gene and H164_RS0103805 and H164_RS0110145 and H164_RS0101150 and H164_RS0105790 and H164_RS0104465 and H164_RS0100020 | -
Protein biosynthesis | -> Protein biosynthesis | cytoplasm | - | H164_RS0101760 and H164_RS0102850 and H164_RS0110115 and H164_RS0101755 and H164_RS0109850 and H164_RS0102800 and H164_RS0109490 and H164_RS0101790 and H164_RS0113605 and H164_RS0101780 and H164_RS0102550 and H164_RS0101805 and H164_RS0103905 and H164_RS0102545 and H164_RS0113600 and H164_RS0102280 and H164_RS0101825 and H164_RS0101720 and unknown gene and H164_RS0102285 and H164_RS0101740 and H164_RS0101745 and H164_RS0110055 and H164_RS0101260 and H164_RS0105250 and H164_RS0110120 and H164_RS0113055 and H164_RS0101715 and H164_RS0101730 and H164_RS0108380 and H164_RS0106360 and H164_RS0110110 and H164_RS0100460 and H164_RS0102200 and H164_RS0101820 and H164_RS0101775 and unknown gene and H164_RS0102805 and H164_RS0110160 and H164_RS0100565 and H164_RS0101785 and H164_RS0101255 and H164_RS15095 and H164_RS0107220 and H164_RS0109305 and H164_RS0101725 and H164_RS0101765 and H164_RS0101770 and H164_RS0101735 and (H164_RS0101420 or H164_RS0105540 or H164_RS0109330) and H164_RS0101685 and H164_RS0101750 and unknown genes and H164_RS0101810 and H164_RS0104245 and H164_RS0101710 and H164_RS0108660 and H164_RS0102290 and H164_RS0102320 and H164_RS0101265 and unknown gene and H164_RS0102570 and H164_RS0101690 and H164_RS0101670 and H164_RS0111740 and (H164_RS0110180 or H164_RS0100755) and H164_RS0101795 and unknown gene and H164_RS0112020 and H164_RS0103850 and H164_RS0105260 and H164_RS0112165 and H164_RS0101800 and H164_RS0101680 and H164_RS15000 and H164_RS0109845 | -
RNA transcription | -> RNA transcription | cytoplasm | - | H164_RS0108370 and unknown gene and H164_RS0110125 and H164_RS0100950 and (H164_RS0107345 or H164_RS0109830 or H164_RS0102160) and unknown gene and H164_RS0105475 and unknown gene and H164_RS0107595 and unknown gene and H164_RS0101675 and H164_RS0108340 and H164_RS0110130 | -
Boundary reactions, cytoplasm, leaves the system: 2-(Hydroxymethyl)phenol; 4-Hydroxy-benzyl alcohol; 5-deoxyribose.
Boundary reactions, cytoplasm, both ways: 4,5-dihydroxy-2,3-pentanedione; Produced biomass; Peptidoglycan polymer (n-1 subunits).
Boundary reactions, extracellular, both ways: 1,2-Diacyl-sn-glycerol (dioctadecanoyl, n-C18:0); (S)-propane-1,2-diol; meso-2,6-Diaminoheptanedioate; Acetate; Adenosine; Adenosylcobalamin; L-arabinose; Arabinotriose; L-arginine; Brivudine; (E)-5-(2-Bromovinyl)Uracil; calcium(2+); Cob(I)alamin; Cob(II)alamin; Cadmium; cellobiose; Citrate; Chloride; Carbon dioxide; Co2+; chromate; Cu2+; Cytidine; 2-deoxyadenosine; Deoxycytidine; Gemcitabine; 2,2-Difluorodeoxyuridine; Deoxyguanosine; Deoxyinosine; Deoxyuridine; Fe2+; Fe3+; Folate; Formate; D-Fructose; Fumarate; D-Galactose; galactitol; D-Galacturonate; D-glucose; D-glucuronate; Glycerol; Glycerol 3-phosphate; Guanosine; Oxidized glutathione; proton; Water; Hydrogen sulfide; Hg2+; Inosine; potassium; Lactulose; Lactose; L-leucine; L-lysine; Maltose; D-Mannose; Melibiose; magnesium; Mn2+; Menaquinone 7; Sodium; Nicotinate; Ammonium; O2; Lead; Protoheme; hydrogenphosphate; Diphosphate; Putrescine; Raffinose; Riboflavin; L-Rhamnose; Salicin; L-serine; Siroheme; sulfate; Spermidine; Sorivudine; Succinate; Sucrose; Thiamin; L-threonine; Thymidine; L-tryptophan; Uridine; aldehydo-D-xylose; Zinc.

Genes: H164_RS0107295, H164_RS0105520, H164_RS0112390, H164_RS0100100, H164_RS0102130, H164_RS0104095, H164_RS0100685, H164_RS0107590, H164_RS0106945, H164_RS0105150, H164_RS0112825, H164_RS0114225, H164_RS0114235, H164_RS0110500, H164_RS0113780, H164_RS0104610, H164_RS0106885, H164_RS0103805, H164_RS0110145, H164_RS0101150, H164_RS0105790, H164_RS0104465, H164_RS0100020, H164_RS0101760, H164_RS0102850, H164_RS0110115, H164_RS0101755, H164_RS0109850, H164_RS0102800, H164_RS0109490, H164_RS0101790, H164_RS0113605, H164_RS0101780, H164_RS0102550, H164_RS0101805, H164_RS0103905, H164_RS0102545, H164_RS0113600, H164_RS0102280, H164_RS0101825, H164_RS0101720, H164_RS0102285, H164_RS0101740, H164_RS0101745, H164_RS0110055, H164_RS0101260, H164_RS0105250, H164_RS0110120, H164_RS0113055, H164_RS0101715, H164_RS0101730, H164_RS0108380, H164_RS0106360, H164_RS0110110, H164_RS0100460, H164_RS0102200, H164_RS0101820, H164_RS0101775, H164_RS0102805, H164_RS0110160, H164_RS0100565, H164_RS0101785, H164_RS0101255, H164_RS15095, H164_RS0107220, H164_RS0109305, H164_RS0101725, H164_RS0101765, H164_RS0101770, H164_RS0101735, H164_RS0101420, H164_RS0105540, H164_RS0109330, H164_RS0101685, H164_RS0101750, H164_RS0101810, H164_RS0104245, H164_RS0101710, H164_RS0108660, H164_RS0102290, H164_RS0102320, H164_RS0101265, H164_RS0102570, H164_RS0101690, H164_RS0101670, H164_RS0111740, H164_RS0110180, H164_RS0100755, H164_RS0101795, H164_RS0112020, H164_RS0103850, H164_RS0105260, H164_RS0112165, H164_RS0101800, H164_RS0101680, H164_RS15000, H164_RS0109845, H164_RS0108370, H164_RS0110125, H164_RS0100950, H164_RS0107345, H164_RS0109830, H164_RS0102160, H164_RS0105475, H164_RS0107595, H164_RS0101675, H164_RS0108340, H164_RS0110130

Subsystem: Exchange/demand reaction